A KEGG organism pathway
Organism: Yersinia pestis Angola (Prokaryotes > Bacteria > Enterobacteria > Yersinia)
Genes are placed on KEGG's reference pathway by orthology. The organism may not use every step.

[Reactions]
- 1D-myo-Inositol 3-phosphate => myo-Inositol. 1D-myo-Inositol 3-phosphate + H2O <=> myo-Inositol + Orthophosphate (R01187, EC 3.1.3.25). Catalysed by myo-inositol-1(or 4)-monophosphatase: suhB (YpAngola_A0438).
- Inositol 1-phosphate => myo-Inositol. Inositol 1-phosphate + H2O <=> myo-Inositol + Orthophosphate (R01185, EC 3.1.3.25). Catalysed by myo-inositol-1(or 4)-monophosphatase: suhB.
- 2,4,6/3,5-Pentahydroxycyclohexanone <=> 3D-3,5/4-Trihydroxycyclohexane-1,2-dione. 2,4,6/3,5-Pentahydroxycyclohexanone <=> 3D-3,5/4-Trihydroxycyclohexane-1,2-dione + H2O (R02782, EC 4.2.1.44). Catalysed by inosose dehydratase: YpAngola_A1869.
- 3D-3,5/4-Trihydroxycyclohexane-1,2-dione => 5-Deoxy-D-glucuronate. 3D-3,5/4-Trihydroxycyclohexane-1,2-dione + H2O <=> 5-Deoxy-D-glucuronate (R08603, EC 3.7.1.22). Catalysed by 3D-(3,5/4)-trihydroxycyclohexane-1,2-dione acylhydrolase (decyclizing): YpAngola_A1876.
- 5-Deoxy-D-glucuronate <=> 2-Deoxy-5-keto-D-gluconic acid (R08503, EC 5.3.1.30). Catalysed by 5-deoxy-glucuronate isomerase: YpAngola_A1868.
- 2-Deoxy-5-keto-D-gluconic acid => 2-Deoxy-5-keto-D-gluconic acid 6-phosphate. 2-Deoxy-5-keto-D-gluconic acid + ATP <=> 2-Deoxy-5-keto-D-gluconic acid 6-phosphate + ADP (R05661, EC 2.7.1.92). Catalysed by 5-dehydro-2-deoxygluconokinase: YpAngola_A1870.
- 3-Oxopropanoate => Acetyl-CoA. 3-Oxopropanoate + CoA + NAD+ <=> Acetyl-CoA + CO2 + NADH + H+ (R00705, EC 1.2.1.18, 1.2.1.27). Catalysed by malonate-semialdehyde dehydrogenase (acetylating) / methylmalonate-semialdehyde dehydrogenase: mmsA (YpAngola_A1877).
- 3-Oxopropanoate => Acetyl-CoA. 3-Oxopropanoate + CoA + NADP+ <=> Acetyl-CoA + CO2 + NADPH + H+ (R00706, EC 1.2.1.18). Catalysed by malonate-semialdehyde dehydrogenase (acetylating) / methylmalonate-semialdehyde dehydrogenase: mmsA.
- Glycerone phosphate => D-Glyceraldehyde 3-phosphate. D-Glyceraldehyde 3-phosphate <=> Glycerone phosphate (R01015, EC 5.3.1.1). Catalysed by triosephosphate isomerase (TIM): tpiA (YpAngola_A0095).
- myo-Inositol 4-phosphate => myo-Inositol. myo-Inositol 4-phosphate + H2O <=> myo-Inositol + Orthophosphate (R01186, EC 3.1.3.25). Catalysed by myo-inositol-1(or 4)-monophosphatase: suhB.
- Phytic acid => Inositol 1,2,3,5,6-pentakisphosphate. Phytic acid + H2O <=> Inositol 1,2,3,5,6-pentakisphosphate + Orthophosphate (R03372, EC 3.1.3.26). Catalysed by 4-phytase / acid phosphatase: appA (YpAngola_A2841).

This pathway is Inositol phosphate metabolism - Yersinia pestis Angola.
KEGG pathway ypg00562
Class: Metabolism > Carbohydrate metabolism
